A KEGG organism pathway
Organism: Rhizobium leguminosarum bv. trifolii WSM1689 (Prokaryotes > Bacteria > Alphaproteobacteria > Rhizobium)
Derived from the reference map by orthology, which does not show that the pathway is active here.

Reaction sequence 1:
(1) Uracil <=> 5,6-Dihydrouracil. 5,6-Dihydrouracil + NAD+ <=> Uracil + NADH + H+ (R00977, EC 1.3.1.1). Catalysed by dihydropyrimidine dehydrogenase (NAD+) subunit PreT: RLEG3_26950; dihydropyrimidine dehydrogenase (NAD+) subunit PreA: RLEG3_26955.
(2) 5,6-Dihydrouracil <=> 3-Ureidopropionate. 5,6-Dihydrouracil + H2O <=> 3-Ureidopropionate (R02269, EC 3.5.2.2). Catalysed by dihydropyrimidinase: RLEG3_27040.
(3) 3-Ureidopropionate <=> beta-Alanine. 3-Ureidopropionate + H2O <=> beta-Alanine + CO2 + Ammonia (R00905, EC 3.5.1.6). Catalysed by beta-ureidopropionase / N-carbamoyl-L-amino-acid hydrolase: RLEG3_27030, RLEG3_34335.
(4) New starting compound: Thymine => (R)-5,6-Dihydrothymine. (R)-5,6-Dihydrothymine + NAD+ <=> Thymine + NADH + H+ (R11026, EC 1.3.1.1). Catalysed by dihydropyrimidine dehydrogenase (NAD+) subunit PreT: RLEG3_26950; dihydropyrimidine dehydrogenase (NAD+) subunit PreA: RLEG3_26955.
(5) (R)-5,6-Dihydrothymine => (R)-3-Ureidoisobutyrate. (R)-5,6-Dihydrothymine + H2O <=> (R)-3-Ureidoisobutyrate (R03055, EC 3.5.2.2). Catalysed by dihydropyrimidinase: RLEG3_27040.
(6) (R)-3-Ureidoisobutyrate => (R)-3-Amino-2-methylpropanoate. (R)-3-Ureidoisobutyrate + H2O <=> (R)-3-Amino-2-methylpropanoate + CO2 + Ammonia (R04666, EC 3.5.1.6). Catalysed by beta-ureidopropionase / N-carbamoyl-L-amino-acid hydrolase: RLEG3_27030, RLEG3_34335.

Further reactions:
* Propanoyl-CoA <=> Propenoyl-CoA. Electron-transferring flavoprotein + Propanoyl-CoA <=> Reduced electron-transferring flavoprotein + Propenoyl-CoA (R04432, EC 1.3.8.1). Catalysed by butyryl-CoA dehydrogenase: RLEG3_01295.
* Propenoyl-CoA <=> 3-Hydroxypropionyl-CoA. 3-Hydroxypropionyl-CoA <=> Propenoyl-CoA + H2O (R03045, EC 4.2.1.17). Catalysed by enoyl-CoA hydratase: RLEG3_34365; 3-hydroxyacyl-CoA dehydrogenase / enoyl-CoA hydratase / 3-hydroxybutyryl-CoA epimerase: RLEG3_11110.
* 3-Oxopropanoate => Acetyl-CoA. 3-Oxopropanoate + CoA + NAD+ <=> Acetyl-CoA + CO2 + NADH + H+ (R00705, EC 1.2.1.18, 1.2.1.27). Catalysed by malonate-semialdehyde dehydrogenase (acetylating) / methylmalonate-semialdehyde dehydrogenase: RLEG3_11985.
* 3-Oxopropanoate => Acetyl-CoA. 3-Oxopropanoate + CoA + NADP+ <=> Acetyl-CoA + CO2 + NADPH + H+ (R00706, EC 1.2.1.18). Catalysed by malonate-semialdehyde dehydrogenase (acetylating) / methylmalonate-semialdehyde dehydrogenase: RLEG3_11985.
* 3-Oxopropanoate <=> beta-Alanine. L-Alanine + 3-Oxopropanoate <=> Pyruvate + beta-Alanine (R00907, EC 2.6.1.18). Catalysed by beta-alanine--pyruvate transaminase: RLEG3_07580, RLEG3_26060.
* beta-Alanine <=> 3-Oxopropanoate. beta-Alanine + 2-Oxoglutarate <=> 3-Oxopropanoate + L-Glutamate (R00908, EC 2.6.1.19). Catalysed by 4-aminobutyrate aminotransferase: RLEG3_32785.
* beta-Alanine => Pantothenate. ATP + (R)-Pantoate + beta-Alanine <=> AMP + Diphosphate + Pantothenate (R02473, EC 6.3.2.1). Catalysed by pantoate--beta-alanine ligase: RLEG3_07320.
* Malonyl-CoA => Acetyl-CoA. Malonyl-CoA <=> Acetyl-CoA + CO2 (R00233, EC 4.1.1.9). Catalysed by malonyl-CoA decarboxylase: RLEG3_13275.
* 3-Aminopropanal => beta-Alanine. 3-Aminopropanal + NAD+ + H2O <=> beta-Alanine + NADH + H+ (R00904, EC 1.2.1.3). Catalysed by aldehyde dehydrogenase (NAD+): RLEG3_08355, RLEG3_22040.
* 4-Aminobutyraldehyde => 4-Aminobutanoate. 4-Aminobutyraldehyde + NAD+ + H2O <=> 4-Aminobutanoate + NADH + H+ (R02549, EC 1.2.1.19, 1.2.1.3). Catalysed by aldehyde dehydrogenase (NAD+): RLEG3_08355, RLEG3_22040; aminobutyraldehyde dehydrogenase: RLEG3_29700.

Compounds on the reference map, across all species:
Acetyl-CoA; L-Aspartate; Malonyl-CoA; beta-Alanine; Propanoyl-CoA; Uracil; L-Histidine; 3-Oxopropanoate; Spermidine; 4-Aminobutanoate; Malonate; Carnosine; 5,6-Dihydrouracil; 4-Aminobutyraldehyde; Spermine; Propynoate; Pantothenate; Propenoyl-CoA; 1,3-Diaminopropane; 3-Hydroxypropanoate; N-Acetyl-beta-alanine; beta-Alanyl-N(pi)-methyl-L-histidine; beta-Alanyl-CoA; 3-Ureidopropionate; D-4'-Phosphopantothenate; Quinolinate; beta-Alanyl-L-arginine; beta-Alanyl-L-lysine; 3-Aminopropanal; 3-Hydroxypropionyl-CoA; beta-Nitropropanoate; 3-Aminopropiononitrile

This pathway is beta-Alanine metabolism - Rhizobium leguminosarum bv. trifolii WSM1689.
KEGG pathway rlb00410
Class: Metabolism > Metabolism of other amino acids

Modules complete in this genome:
* Pyrimidine degradation, uracil => beta-alanine, thymine => 3-aminoisobutanoate (M00046)

Related pathways:
* Fatty acid biosynthesis; Pyrimidine metabolism; Alanine, aspartate and glutamate metabolism; Arginine and proline metabolism; Cyanoamino acid metabolism; Propanoate metabolism; Pantothenate and CoA biosynthesis
